# Phospholipid Biosynthesis CL(10:0/14:0/10:0/14:0) (SMP0562003)

Organism: Escherichia coli DORA_B_14
Category: Metabolite Pathway / Metabolic

## Summary
Phospholipids are membrane components in E. coli. The major phospholipids of E. coli are phosphatidylethanolamine, phosphatidylglycerol, and cardiolipin. All phospholipids contain sn-glycerol-3-phosphate esterified with fatty acids at the sn-1 and sn-2 positions. The reaction starts from a glycerone phosphate (dihydroxyacetone phosphate) produced in glycolysis. The glycerone phosphate is transformed into an sn-glycerol 3-phosphate (glycerol 3 phosphate) by NADPH-driven glycerol-3-phosphate dehydrogenase. sn-Glycerol 3-phosphate is transformed to a 1-acyl-sn-glycerol 3-phosphate (lysophosphatidic acid). This can be achieved by an sn-glycerol-3-phosphate acyltransferase that interacts either with a long-chain acyl-CoA or with an acyl-[acp]. The 1-acyl-sn-glycerol 3-phosphate is transformed into a 1,2-diacyl-sn-glycerol 3-phosphate (phosphatidic acid) through a 1-acylglycerol-3-phosphate O-acyltransferase. This compound is then converted into a CPD-diacylglycerol through a CTP phosphatidate cytididyltransferase. CPD-diacylglycerol can be transformed either into an L-1-phosphatidylserine or an L-1-phosphatidylglycerol-phosphate through a phosphatidylserine synthase or a phosphatidylglycerophosphate synthase, respectively. The L-1-phosphatidylserine transforms into L-1-phosphatidylethanolamine through a phosphatidylserine decarboxylase. On the other hand, L-1-phosphatidylglycerol-phosphate gets transformed into an L-1-phosphatidyl-glycerol through a phosphatidylglycerophosphatase. These 2 products combine to produce a cardiolipin and an ethanolamine. The L-1 phosphatidyl-glycerol can also interact with cardiolipin synthase resulting in a glycerol and a cardiolipin.

## References
PMID 8041620, PMID 9278503, PMID 16738553, PMID 10074094, PMID 6251087, PMID 6997313, PMID 1557036, PMID 2995358, PMID 2002065, PMID 9205837, PMID 3042771, PMID 7610040, PMID 3003065, PMID 8195097, PMID 9097040, PMID 2846511, PMID 8940025